# Metabolic pathways - Leclercia sp. Colony189 (part 8 of 10)
KEGG pathway ler01100
Organism: Leclercia sp. Colony189 (Prokaryotes > Bacteria > Enterobacteria > Leclercia)
Derived from the reference map by orthology, which does not show that the pathway is active here.

Further reactions
* Cob(I)yrinate a,c diamide <=> Adenosyl cobyrinate a,c diamide. Cob(I)yrinate a,c diamide + ATP <=> Adenosyl cobyrinate a,c diamide + Triphosphate (R05220, EC 2.5.1.17). Catalysed by cob(I)alamin adenosyltransferase: cobO.
* 1-(5'-Phosphoribosyl)-5-amino-4-imidazolecarboxamide <=> 5-Amino-4-imidazolecarboxyamide. 1-(5'-Phosphoribosyl)-5-amino-4-imidazolecarboxamide + Diphosphate <=> 5-Amino-4-imidazolecarboxyamide + 5-Phospho-alpha-D-ribose 1-diphosphate (R04378, EC 2.4.2.7). Catalysed by adenine phosphoribosyltransferase: GNG29_05390.
* IMP <=> Inosine. ATP + Inosine <=> ADP + IMP (R01131, EC 2.7.1.73). Catalysed by inosine kinase: GNG29_05425.
* Hypoxanthine <=> Deoxyinosine. Deoxyinosine + Orthophosphate <=> Hypoxanthine + 2-Deoxy-D-ribose 1-phosphate (R02748, EC 2.4.2.1). Catalysed by purine-nucleoside phosphorylase: deoD.
* IMP <=> Hypoxanthine. IMP + Diphosphate <=> Hypoxanthine + 5-Phospho-alpha-D-ribose 1-diphosphate (R01132, EC 2.4.2.8). Catalysed by hypoxanthine phosphoribosyltransferase: GNG29_04135.
* IMP <=> GMP. IMP + Ammonia + NADP+ <=> GMP + NADPH + H+ (R01134, EC 1.7.1.7). Catalysed by GMP reductase: GNG29_04015.
* Dimethylallyl diphosphate <=> tRNA containing 6-isopentenyladenosine. Dimethylallyl diphosphate + tRNA adenine <=> Diphosphate + tRNA containing 6-isopentenyladenosine (R01122, EC 2.5.1.75). Catalysed by tRNA dimethylallyltransferase: miaA (GNG29_02275).
* 3-Methyl-2-oxobutanoic acid <=> L-Valine. L-Valine + Pyruvate <=> 3-Methyl-2-oxobutanoic acid + L-Alanine (R01215, EC 2.6.1.66). Catalysed by valine--pyruvate aminotransferase: avtA (GNG29_00690); alanine-synthesizing transaminase: GNG29_15815.
* 2-Oxobutanoate <=> Propanoyl-CoA. 2-Oxobutanoate + CoA <=> Propanoyl-CoA + Formate (R06987, EC 2.3.1.54). Catalysed by formate C-acetyltransferase: pflB.
* alpha-D-Glucose <=> D-Fructose (R00878, EC 5.3.1.5). Catalysed by xylose isomerase: xylA (GNG29_00725).
* D-Fructose <=> D-Fructose 6-phosphate. ATP + D-Fructose <=> ADP + D-Fructose 6-phosphate (R00760, EC 2.7.1.4). Catalysed by fructokinase: GNG29_04970, GNG29_05765.
* D-Fructose 1-phosphate <=> Glycerone phosphate. D-Fructose 1-phosphate <=> Glycerone phosphate + D-Glyceraldehyde (R02568, EC 4.1.2.13). Catalysed by fructose-bisphosphate aldolase, class II: GNG29_01420, fbaA; fructose-bisphosphate aldolase, class I: fbaB.
* D-Fructose 1-phosphate <=> D-Fructose 1,6-bisphosphate. ATP + D-Fructose 1-phosphate <=> ADP + D-Fructose 1,6-bisphosphate (R13203, EC 2.7.1.56). Catalysed by 1-phosphofructokinase: fruK (GNG29_15415).
* D-Mannose <=> D-Mannose 6-phosphate. Protein N(pi)-phospho-L-histidine + D-Mannose <=> Protein histidine + D-Mannose 6-phosphate (R02630, EC 2.7.1.191). Catalysed by mannose PTS system EIIA component: GNG29_03700; mannose PTS system EIIAB component: manX (GNG29_13260); mannose PTS system EIIC component: GNG29_03690, GNG29_13265; mannose PTS system EIID component: manZ (GNG29_13270).
* D-Fructose <=> D-Fructose 1-phosphate. Protein N(pi)-phospho-L-histidine + D-Fructose <=> Protein histidine + D-Fructose 1-phosphate (R03232, EC 2.7.1.202). Catalysed by fructose PTS system EIIA component: GNG29_04685; fructose PTS system EIIB component: GNG29_04680; fructose PTS system EIIBC or EIIC component: GNG29_04675, fruA (GNG29_15410).
* alpha-D-Glucose <=> beta-D-Glucose (R01602, EC 5.1.3.3). Catalysed by aldose 1-epimerase: galM, GNG29_16770.
* beta-D-Glucose <=> beta-D-Glucose 6-phosphate. ATP + beta-D-Glucose <=> ADP + beta-D-Glucose 6-phosphate (R01600, EC 2.7.1.2). Catalysed by glucokinase: GNG29_16170.
* alpha-D-Glucose 6-phosphate <=> alpha-D-Glucose. Protein N(pi)-phospho-L-histidine + D-Glucose <=> Protein histidine + alpha-D-Glucose 6-phosphate (R02738, EC 2.7.1.199). Catalysed by sugar PTS system EIIA component: GNG29_16310; glucose PTS system EIICB or EIICBA component: ptsG (GNG29_08740); maltose/glucose PTS system EIICB component: malX (GNG29_10085), GNG29_16665; glucose PTS system EIICBA or EIICB component: GNG29_05570.
* CTP <=> CMP. CTP + H2O <=> CMP + Diphosphate (R00515, EC 3.6.1.65, 3.6.1.9). Catalysed by nucleoside triphosphate diphosphatase: mazG; (d)CTP diphosphatase: GNG29_09360.
* CMP <=> Cytosine. CMP + H2O <=> Cytosine + D-Ribose 5-phosphate (R00510, EC 3.2.2.10). Catalysed by pyrimidine/purine-5'-nucleotide nucleosidase: GNG29_18400.
* CMP <=> Cytidine. CMP + H2O <=> Cytidine + Orthophosphate (R00511, EC 3.1.3.5). Catalysed by 5'-nucleotidase: GNG29_06400; 5'/3'-nucleotidase: surE; 5'-nucleotidase / UDP-sugar diphosphatase: ushA.
* Cytidine <=> Uridine. Cytidine + H2O <=> Uridine + Ammonia (R01878, EC 3.5.4.5). Catalysed by cytidine deaminase: cdd (GNG29_15315).
* Uridine <=> Uracil. Uridine + H2O <=> Uracil + D-Ribose (R01080, EC 3.2.2.3, 3.2.2.8). Catalysed by pyrimidine-specific ribonucleoside hydrolase: rihA (GNG29_06305).
* Uracil <=> Cytosine. Cytosine + H2O <=> Uracil + Ammonia (R00974, EC 3.5.4.1). Catalysed by cytosine/creatinine deaminase: codA (GNG29_21125).
* Uracil <=> Pseudouridine 5'-phosphate. Uracil + D-Ribose 5-phosphate <=> Pseudouridine 5'-phosphate + H2O (R01055, EC 4.2.1.70). Catalysed by pseudouridylate synthase: GNG29_15400.
* Cytidine <=> Cytosine. Cytidine + H2O <=> Cytosine + D-Ribose (R02137, EC 3.2.2.8). Catalysed by pyrimidine-specific ribonucleoside hydrolase: rihA.
* Cytidine <=> Cytosine. Cytidine + Orthophosphate <=> Cytosine + alpha-D-Ribose 1-phosphate (R02296, EC 2.4.2.2). Catalysed by purine/pyrimidine-nucleoside phosphorylase: ppnP.
* CMP <=> Cytidine. ATP + Cytidine <=> ADP + CMP (R00513, EC 2.7.1.48). Catalysed by uridine kinase: GNG29_15010.
* CMP <=> Cytidine. UTP + Cytidine <=> UDP + CMP (R00516). Catalysed by uridine kinase: GNG29_15010.
* CMP <=> Cytidine. GTP + Cytidine <=> GDP + CMP (R00517, EC 2.7.1.48). Catalysed by uridine kinase: GNG29_15010.
* CMP <=> Cytidine. dATP + Cytidine <=> dADP + CMP (R01548). Catalysed by uridine kinase: GNG29_15010.
* CMP <=> Cytidine. dGTP + Cytidine <=> dGDP + CMP (R02091). Catalysed by uridine kinase: GNG29_15010.
* CMP <=> Cytidine. dCTP + Cytidine <=> dCDP + CMP (R02371). Catalysed by uridine kinase: GNG29_15010.
* CMP <=> Cytidine. dUTP + Cytidine <=> dUDP + CMP (R02372). Catalysed by uridine kinase: GNG29_15010.
* CDP <=> CMP. ATP + CMP <=> ADP + CDP (R00512, EC 2.7.4.25). Catalysed by CMP/dCMP kinase: GNG29_07735.
* dCTP <=> dCMP. dCTP + H2O <=> dCMP + Diphosphate (R01668, EC 3.6.1.65). Catalysed by (d)CTP diphosphatase: GNG29_09360.
* dCTP <=> dUTP. dCTP + H2O <=> dUTP + Ammonia (R02325, EC 3.5.4.13). Catalysed by dCTP deaminase: GNG29_15005.
* dUDP <=> dUMP. ATP + dUMP <=> ADP + dUDP (R02098, EC 2.7.4.9). Catalysed by dTMP kinase: GNG29_08725.
* dUTP <=> UTP. UTP + Formate <=> dUTP + CO2 + H2O (R11635, EC 1.1.98.6). Catalysed by ribonucleoside-triphosphate reductase (formate): nrdD.
* CTP <=> dCTP. CTP + Formate <=> dCTP + CO2 + H2O (R11636, EC 1.1.98.6). Catalysed by ribonucleoside-triphosphate reductase (formate): nrdD.
* Cadaverine <=> 5-Aminopentanal. Cadaverine + H2O + Oxygen <=> 5-Aminopentanal + Ammonia + Hydrogen peroxide (R06740, EC 1.4.3.21). Catalysed by primary-amine oxidase: tynA (GNG29_12090).
* L-Serine <=> D-Serine (R00589, EC 5.1.1.10). Catalysed by amino-acid racemase: GNG29_18610.
* D-Serine <=> Pyruvate. D-Serine <=> Pyruvate + Ammonia (R00221, EC 4.3.1.18). Catalysed by D-serine dehydratase: dsdA (GNG29_00100).
* L-Serine <=> Dehydroalanine. L-Serine <=> Dehydroalanine + H2O (R00590, EC 4.3.1.17). Catalysed by L-serine dehydratase: sdaA, GNG29_18410.
* L-Serine <=> 5,10-Methylenetetrahydromethanopterin. L-Serine + 5,6,7,8-Tetrahydromethanopterin <=> 5,10-Methylenetetrahydromethanopterin + Glycine + H2O (R09099, EC 2.1.2.1). Catalysed by glycine hydroxymethyltransferase: GNG29_16795.
* D-Glycerate <=> 2-Hydroxy-3-oxopropanoate. D-Glycerate + NAD+ <=> 2-Hydroxy-3-oxopropanoate + NADH + H+ (R01745, EC 1.1.1.60). Catalysed by 2-hydroxy-3-oxopropionate reductase: GNG29_20050.
* D-Glycerate <=> 2-Hydroxy-3-oxopropanoate. D-Glycerate + NADP+ <=> 2-Hydroxy-3-oxopropanoate + NADPH + H+ (R01747, EC 1.1.1.60). Catalysed by 2-hydroxy-3-oxopropionate reductase: GNG29_20050.
* Chitin <=> N-Acetyl-D-glucosamine. Chitin + H2O <=> N-Acetyl-D-glucosamine + Chitin (R01206, EC 3.2.1.14). Catalysed by chitinase: GNG29_07525, GNG29_09315.
* Chitin <=> Chitobiose. Chitin + H2O <=> Chitobiose + Chitin (R02334, EC 3.2.1.14). Catalysed by chitinase: GNG29_07525, GNG29_09315.
* Chitobiose <=> N-Acetyl-D-glucosamine. Chitobiose + H2O <=> 2 N-Acetyl-D-glucosamine (R00022, EC 3.2.1.52). Catalysed by beta-N-acetylhexosaminidase: nagZ (GNG29_08770); hexosaminidase: GNG29_02670.
* Uroporphyrinogen I <=> Coproporphyrinogen I. Uroporphyrinogen I <=> Coproporphyrinogen I + 4 CO2 (R04972, EC 4.1.1.37). Catalysed by uroporphyrinogen decarboxylase: hemE.
* Heme <=> Heme O. Heme + H2O + trans,trans-Farnesyl diphosphate <=> Heme O + Diphosphate (R07411, EC 2.5.1.141). Catalysed by heme o synthase: cyoE (GNG29_05150).
* Hydroxyproline <=> L-1-Pyrroline-3-hydroxy-5-carboxylate. Hydroxyproline + NAD+ <=> L-1-Pyrroline-3-hydroxy-5-carboxylate + NADH + H+ (R03291, EC 1.5.1.2). Catalysed by pyrroline-5-carboxylate reductase: proC.
* Hydroxyproline <=> L-1-Pyrroline-3-hydroxy-5-carboxylate. Hydroxyproline + NADP+ <=> L-1-Pyrroline-3-hydroxy-5-carboxylate + NADPH + H+ (R03293, EC 1.5.1.2). Catalysed by pyrroline-5-carboxylate reductase: proC.
* alpha-D-Ribose 1-phosphate <=> D-Ribose 5-phosphate (R01057, EC 5.4.2.2, 5.4.2.7). Catalysed by phosphoglucomutase: GNG29_06465; phosphopentomutase: deoB (GNG29_03440).
* UMP <=> UTP. UTP + H2O <=> UMP + Diphosphate (R00662, EC 3.6.1.9). Catalysed by nucleoside triphosphate diphosphatase: mazG.
* UMP <=> Uridine. UMP + H2O <=> Uridine + Orthophosphate (R00963, EC 3.1.3.5). Catalysed by 5'-nucleotidase: GNG29_06400; 5'/3'-nucleotidase: surE; 5'-nucleotidase / UDP-sugar diphosphatase: ushA.
* UMP <=> Uracil. UMP + Diphosphate <=> Uracil + 5-Phospho-alpha-D-ribose 1-diphosphate (R00966, EC 2.4.2.9). Catalysed by uracil phosphoribosyltransferase: GNG29_16500.
* UMP <=> Uridine. UTP + Uridine <=> UDP + UMP (R00967). Catalysed by uridine kinase: GNG29_15010.
* UMP <=> Uridine. GTP + Uridine <=> GDP + UMP (R00968, EC 2.7.1.48). Catalysed by uridine kinase: GNG29_15010.
* UMP <=> Uridine. ITP + Uridine <=> IDP + UMP (R00970). Catalysed by uridine kinase: GNG29_15010.
* UMP <=> Uridine. dGTP + Uridine <=> dGDP + UMP (R01880). Catalysed by uridine kinase: GNG29_15010.
* UMP <=> Uridine. dTTP + Uridine <=> dTDP + UMP (R02097). Catalysed by uridine kinase: GNG29_15010.
* UMP <=> Uridine. dCTP + Uridine <=> dCDP + UMP (R02327). Catalysed by uridine kinase: GNG29_15010.
* UMP <=> Uridine. dUTP + Uridine <=> dUDP + UMP (R02332). Catalysed by uridine kinase: GNG29_15010.
* UMP <=> Uracil. UMP + H2O <=> Uracil + D-Ribose 5-phosphate (R12955, EC 3.2.2.10). Catalysed by pyrimidine/purine-5'-nucleotide nucleosidase: GNG29_18400.
* Riboflavin <=> FMN. FMN + H2O <=> Riboflavin + Orthophosphate (R00548, EC 3.1.3.102, 3.1.3.2). Catalysed by acid phosphatase (class B): aphA (GNG29_01245); FMN hydrolase / 5-amino-6-(5-phospho-D-ribitylamino)uracil phosphatase: GNG29_07290; FMN hydrolase / 5-amino-6-(5-phospho-D-ribitylamino)uracil phosphatase: yigB.
* Thiamin diphosphate <=> Thiamin monophosphate. Thiamin diphosphate + H2O <=> Thiamin monophosphate + Orthophosphate (R00615, EC 3.6.1.-). Catalysed by ribosome biogenesis GTPase / thiamine phosphate phosphatase: rsgA.
* Thiamin diphosphate <=> Thiamin triphosphate. Thiamin diphosphate + ADP <=> Thiamin triphosphate + AMP (R11319, EC 2.7.4.3). Catalysed by adenylate kinase: GNG29_05415.
* Inositol 1-phosphate <=> myo-Inositol. Inositol 1-phosphate + H2O <=> myo-Inositol + Orthophosphate (R01185, EC 3.1.3.25). Catalysed by myo-inositol-1(or 4)-monophosphatase: suhB.
* Menaquinone <=> Menaquinol. Menaquinone + H+ + NADH <=> Menaquinol + NAD+ (R02964, EC 1.6.5.2). Catalysed by NAD(P)H dehydrogenase (quinone): GNG29_11020; NAD(P)H dehydrogenase (quinone): wrbA (GNG29_08265); NAD(P)H dehydrogenase (quinone): GNG29_02460.
* 2-Polyprenyl-6-methoxyphenol <=> 2-Polyprenyl-6-methoxy-1,4-benzoquinone. 2-Polyprenyl-6-methoxyphenol + Oxygen <=> 2-Polyprenyl-6-methoxy-1,4-benzoquinone + H2O (R08773, EC 1.14.13.-). Catalysed by 2-octaprenyl-6-methoxyphenol hydroxylase: ubiH.
* 2-Polyprenyl-6-methoxy-1,4-benzoquinone <=> 2-Polyprenyl-3-methyl-6-methoxy-1,4-benzoquinone. 2-Polyprenyl-6-methoxy-1,4-benzoquinone + S-Adenosyl-L-methionine <=> 2-Polyprenyl-3-methyl-6-methoxy-1,4-benzoquinone + S-Adenosyl-L-homocysteine (R08774). Catalysed by demethylmenaquinone methyltransferase / 2-methoxy-6-polyprenyl-1,4-benzoquinol methylase: ubiE.
* 2-Polyprenyl-3-methyl-6-methoxy-1,4-benzoquinone <=> 2-Polyprenyl-3-methyl-5-hydroxy-6-methoxy-1,4-benzoquinone. 2-Polyprenyl-3-methyl-6-methoxy-1,4-benzoquinone + Reduced acceptor + Oxygen <=> 2-Polyprenyl-3-methyl-5-hydroxy-6-methoxy-1,4-benzoquinone + Acceptor + H2O (R08775, EC 1.14.13.-). Catalysed by 3-demethoxyubiquinol 3-hydroxylase: ubiF.
* Links Ubiquinol and Ubiquinone. 2 Ubiquinol + Oxygen + 4 H+ <=> 2 Ubiquinone + 2 H2O + 4 H+ (R11325, EC 7.1.1.7). Catalysed by cytochrome bd ubiquinol oxidase subunit I: cydA (GNG29_06610), GNG29_11545, GNG29_17730; cytochrome bd ubiquinol oxidase subunit II: GNG29_06615, cydB (GNG29_11550), cydB (GNG29_17735).
* Links Ubiquinol and Ubiquinone. 2 Ubiquinol + Oxygen + 8 H+ <=> 2 Ubiquinone + 2 H2O + 8 H+ (R11335, EC 7.1.1.3). Catalysed by cytochrome o ubiquinol oxidase subunit II: GNG29_05170; cytochrome o ubiquinol oxidase subunit I: GNG29_05165.
* L-Homocysteine <=> L-Methionine. S-Methyl-L-methionine + L-Homocysteine <=> 2 L-Methionine (R11063, EC 2.1.1.10). Catalysed by homocysteine S-methyltransferase: mmuM (GNG29_04785).
* meso-2,6-Diaminoheptanedioate <=> UDP-N-acetylmuramoyl-L-alanyl-gamma-D-glutamyl-meso-2,6-diaminopimelate. ATP + UDP-N-acetylmuramoyl-L-alanyl-D-glutamate + meso-2,6-Diaminoheptanedioate <=> ADP + Orthophosphate + UDP-N-acetylmuramoyl-L-alanyl-gamma-D-glutamyl-meso-2,6-diaminopimelate (R02788, EC 6.3.2.13). Catalysed by UDP-N-acetylmuramoyl-L-alanyl-D-glutamate--2,6-diaminopimelate ligase: murE (GNG29_03925).
* UDP-N-acetylmuramoyl-L-alanyl-gamma-D-glutamyl-meso-2,6-diaminopimelate <=> UDP-N-acetylmuramoyl-L-alanyl-D-glutamyl-6-carboxy-L-lysyl-D-alanyl-D-alanine. ATP + UDP-N-acetylmuramoyl-L-alanyl-gamma-D-glutamyl-meso-2,6-diaminopimelate + D-Alanyl-D-alanine <=> ADP + Orthophosphate + UDP-N-acetylmuramoyl-L-alanyl-D-glutamyl-6-carboxy-L-lysyl-D-alanyl-D-alanine (R04617, EC 6.3.2.10). Catalysed by UDP-N-acetylmuramoyl-tripeptide--D-alanyl-D-alanine ligase: murF (GNG29_03930).
* UDP-N-acetylmuramoyl-L-alanyl-D-glutamyl-6-carboxy-L-lysyl-D-alanyl-D-alanine <=> Undecaprenyl-diphospho-N-acetylmuramoyl-L-alanyl-D-glutamyl-meso-2,6-diaminopimeloyl-D-alanyl-D-alanine. UDP-N-acetylmuramoyl-L-alanyl-D-glutamyl-6-carboxy-L-lysyl-D-alanyl-D-alanine + di-trans,poly-cis-Undecaprenyl phosphate <=> UMP + Undecaprenyl-diphospho-N-acetylmuramoyl-L-alanyl-D-glutamyl-meso-2,6-diaminopimeloyl-D-alanyl-D-alanine (R05630, EC 2.7.8.13). Catalysed by phospho-N-acetylmuramoyl-pentapeptide-transferase: mraY (GNG29_03935).
* Undecaprenyl-diphospho-N-acetylmuramoyl-L-alanyl-D-glutamyl-meso-2,6-diaminopimeloyl-D-alanyl-D-alanine <=> Undecaprenyl-diphospho-N-acetylmuramoyl-(N-acetylglucosamine)-L-alanyl-D-glutamyl-meso-2,6-diaminopimeloyl-D-alanyl-D-alanine. Undecaprenyl-diphospho-N-acetylmuramoyl-L-alanyl-D-glutamyl-meso-2,6-diaminopimeloyl-D-alanyl-D-alanine + UDP-N-acetyl-alpha-D-glucosamine <=> Undecaprenyl-diphospho-N-acetylmuramoyl-(N-acetylglucosamine)-L-alanyl-D-glutamyl-meso-2,6-diaminopimeloyl-D-alanyl-D-alanine + UDP (R05032, EC 2.4.1.227). Catalysed by UDP-N-acetylglucosamine--N-acetylmuramyl-(pentapeptide) pyrophosphoryl-undecaprenol N-acetylglucosamine transferase: murG (GNG29_03950).
* UDP-glucose <=> D-Glucose 1-phosphate. UDP-glucose + H2O <=> UMP + D-Glucose 1-phosphate (R00287, EC 3.6.1.9). Catalysed by nucleoside triphosphate diphosphatase: mazG.
* Sucrose <=> D-Glucose + D-Fructose. Sucrose + H2O <=> D-Fructose + D-Glucose (R00801, EC 3.2.1.20, 3.2.1.26). Catalysed by alpha-glucosidase: malZ (GNG29_05005); beta-fructofuranosidase: GNG29_05755.
* alpha,alpha-Trehalose <=> D-Glucose. alpha,alpha-Trehalose + H2O <=> 2 D-Glucose (R00010, EC 3.2.1.28). Catalysed by alpha,alpha-trehalase: treA (GNG29_13110), treF (GNG29_21780).
* UDP-glucose <=> alpha,alpha'-Trehalose 6-phosphate. UDP-glucose + alpha-D-Glucose 6-phosphate <=> UDP + alpha,alpha'-Trehalose 6-phosphate (R02737, EC 2.4.1.15). Catalysed by trehalose 6-phosphate synthase: otsA (GNG29_14260).
* alpha,alpha'-Trehalose 6-phosphate <=> D-Glucose. H2O + alpha,alpha'-Trehalose 6-phosphate <=> D-Glucose + D-Glucose 6-phosphate (R00837, EC 3.2.1.122, 3.2.1.93). Catalysed by trehalose-6-phosphate hydrolase: treC (GNG29_02650); maltose-6'-phosphate glucosidase: GNG29_16670.
* alpha,alpha'-Trehalose 6-phosphate <=> alpha,alpha-Trehalose. alpha,alpha'-Trehalose 6-phosphate + H2O <=> alpha,alpha-Trehalose + Orthophosphate (R02778, EC 3.1.3.12). Catalysed by trehalose 6-phosphate phosphatase: otsB (GNG29_14265).
* UDP-glucose <=> Cellulose. UDP-glucose + Cellulose <=> UDP + Cellulose (R02889, EC 2.4.1.12). Catalysed by cellulose synthase (UDP-forming): bcsA (GNG29_19765).
* Cellobiose <=> D-Glucose. Cellobiose + H2O <=> 2 D-Glucose (R00306, EC 3.2.1.21). Catalysed by beta-glucosidase: bglX.
* Cellodextrin <=> Cellobiose. Cellodextrin + (n-2) H2O <=> (n-2) D-Glucose + Cellobiose (R02887, EC 3.2.1.21). Catalysed by beta-glucosidase: bglX.
* beta-D-Glucoside <=> D-Glucose. beta-D-Glucoside + H2O <=> D-Glucose + ROH (R03527, EC 3.2.1.21). Catalysed by beta-glucosidase: bglX.
* D-Glucuronolactone <=> D-Glucarate. D-Glucuronolactone + NAD+ + 2 H2O <=> D-Glucarate + NADH + H+ (R02957, EC 1.2.1.3). Catalysed by aldehyde dehydrogenase (NAD+): GNG29_02945.
* D-Glucarate <=> 5-Dehydro-4-deoxy-D-glucarate. D-Glucarate <=> 5-Dehydro-4-deoxy-D-glucarate + H2O (R02752, EC 4.2.1.40). Catalysed by glucarate dehydratase: gudD (GNG29_18360).
* 5-Dehydro-4-deoxy-D-glucarate <=> 2-Hydroxy-3-oxopropanoate. 5-Dehydro-4-deoxy-D-glucarate <=> Pyruvate + 2-Hydroxy-3-oxopropanoate (R02754, EC 4.1.2.20). Catalysed by 2-dehydro-3-deoxyglucarate aldolase: garL.
* D-Glucarate <=> 2-Dehydro-3-deoxy-D-glucarate. D-Glucarate <=> 2-Dehydro-3-deoxy-D-glucarate + H2O (R08056, EC 4.2.1.40). Catalysed by glucarate dehydratase: gudD.
* L-Gulonate <=> D-Fructuronate. L-Gulonate + NAD+ <=> D-Fructuronate + NADH + H+ (R10848, EC 1.1.1.380). Catalysed by L-gulonate 5-dehydrogenase: GNG29_10540.
* L-Xylulose <=> L-Xylulose 1-phosphate. ATP + L-Xylulose <=> ADP + L-Xylulose 1-phosphate (R01902, EC 2.7.1.5). Catalysed by rhamnulokinase: rhaB (GNG29_22585).
* L-Arabinose <=> L-Ribulose (R01761, EC 5.3.1.4). Catalysed by L-arabinose isomerase: araA (GNG29_03810).
* O-Succinyl-L-homoserine <=> 2-Oxobutanoate. O-Succinyl-L-homoserine + H2O <=> 2-Oxobutanoate + Succinate + Ammonia (R00999, EC 2.5.1.48). Catalysed by cystathionine gamma-synthase: metB.
* O-Succinyl-L-homoserine <=> L-Homocysteine. O-Succinyl-L-homoserine + Hydrogen sulfide <=> L-Homocysteine + Succinate (R01288, EC 2.5.1.48). Catalysed by cystathionine gamma-synthase: metB.
* Indolepyruvate <=> Indole-3-acetaldehyde. Indolepyruvate <=> Indole-3-acetaldehyde + CO2 (R01974, EC 4.1.1.74). Catalysed by indolepyruvate decarboxylase: ipdC (GNG29_16180).
* Indole-3-acetaldehyde <=> Indole-3-acetate. Indole-3-acetaldehyde + NAD+ + H2O <=> Indole-3-acetate + NADH + H+ (R02678, EC 1.2.1.3). Catalysed by aldehyde dehydrogenase (NAD+): GNG29_02945.
* (Indol-3-yl)acetamide <=> Indole-3-acetate. (Indol-3-yl)acetamide + H2O <=> Indole-3-acetate + Ammonia (R03096, EC 3.5.1.4). Catalysed by amidase: GNG29_13060.
* Phenylacetyl-CoA <=> Phenylacetic acid. Phenylacetyl-CoA + H2O <=> Phenylacetic acid + CoA (R09840, EC 3.1.2.-). Catalysed by acyl-CoA thioesterase: paaI (GNG29_12040).
* 3-Oxoadipyl-CoA <=> 3-Oxoadipate. Succinyl-CoA + 3-Oxoadipate <=> Succinate + 3-Oxoadipyl-CoA (R02990, EC 2.8.3.6). Catalysed by 3-oxoadipate CoA-transferase, alpha subunit: GNG29_13010; 3-oxoadipate CoA-transferase, beta subunit: GNG29_13005.
* 3,4-Dihydroxyphenylacetaldehyde <=> 3,4-Dihydroxyphenylacetate. 3,4-Dihydroxyphenylacetaldehyde + NAD+ + H2O <=> 3,4-Dihydroxyphenylacetate + NADH + H+ (R03300, EC 1.2.1.39). Catalysed by phenylacetaldehyde dehydrogenase: GNG29_12105.
* 3-Hydroxyanthranilate <=> Cinnavalininate. 2 3-Hydroxyanthranilate + 4 Oxygen <=> Cinnavalininate + 2 Superoxide + 2 Hydrogen peroxide + 2 H+ (R02670, EC 1.11.1.21, 1.11.1.6). Catalysed by catalase: katE (GNG29_09485); catalase-peroxidase: katG.
* Nicotinate D-ribonucleotide <=> Nicotinate. Nicotinate D-ribonucleotide + Diphosphate + ADP + Orthophosphate <=> Nicotinate + 5-Phospho-alpha-D-ribose 1-diphosphate + ATP + H2O + H+ (R01724, EC 6.3.4.21). Catalysed by nicotinate phosphoribosyltransferase: pncB (GNG29_07840).
* Nicotinate <=> Nicotinamide. Nicotinamide + H2O <=> Nicotinate + Ammonia (R01268, EC 3.5.1.19). Catalysed by nicotinamidase/pyrazinamidase: pncA (GNG29_09320).
* Nicotinate D-ribonucleotide <=> Deamino-NAD+. Deamino-NAD+ + H2O <=> AMP + Nicotinate D-ribonucleotide (R03004, EC 3.6.1.22, 3.6.1.9). Catalysed by NAD+ diphosphatase: nudC (GNG29_00990); nucleoside triphosphate diphosphatase: mazG.
* Nicotinate D-ribonucleotide <=> Nicotinate D-ribonucleoside. Nicotinate D-ribonucleotide + H2O <=> Nicotinate D-ribonucleoside + Orthophosphate (R03346, EC 3.1.3.5). Catalysed by 5'-nucleotidase: GNG29_06400; 5'/3'-nucleotidase: surE; 5'-nucleotidase / UDP-sugar diphosphatase: ushA.
* Nicotinate D-ribonucleoside <=> Nicotinate. Nicotinate D-ribonucleoside + Orthophosphate <=> Nicotinate + alpha-D-Ribose 1-phosphate + H+ (R02295, EC 2.4.2.1). Catalysed by purine-nucleoside phosphorylase: deoD.
* NAD+ <=> NADP+. ATP + NAD+ <=> ADP + NADP+ (R00104, EC 2.7.1.23). Catalysed by NAD+ kinase: nadK (GNG29_17120).
* NAD+ <=> NADP+. NADPH + NAD+ <=> NADP+ + NADH (R00112, EC 1.6.1.1). Catalysed by NAD(P) transhydrogenase: GNG29_22330.
* NAD+ <=> Nicotinamide. NAD+ + Histone N6-acetyl-L-lysine + H2O <=> Nicotinamide + Histone-L-lysine + O-Acetyl-ADP-ribose + H+ (R10633, EC 2.3.1.286). Catalysed by NAD-dependent protein deacetylase/lipoamidase: cobB (GNG29_08835).
* NAD+ <=> Nicotinamide. NAD+ + Protein N6-acetyl-L-lysine + H2O <=> Nicotinamide + Protein lysine + O-Acetyl-ADP-ribose + H+ (R10634, EC 2.3.1.286). Catalysed by NAD-dependent protein deacetylase/lipoamidase: cobB.
* NAD+ <=> NADP+. NADPH + NAD+ + H+ <=> NADP+ + NADH + H+ (R13176, EC 7.1.1.1). Catalysed by proton-translocating NAD(P)+ transhydrogenase subunit alpha: pntA (GNG29_10180); proton-translocating NAD(P)+ transhydrogenase subunit beta: pntB (GNG29_10185).
* dGDP <=> dGTP. dGTP + Pyruvate <=> dGDP + Phosphoenolpyruvate (R01858, EC 2.7.1.40). Catalysed by pyruvate kinase: pykF, pyk.
* dGDP <=> dGMP. ATP + dGMP <=> ADP + dGDP (R02090, EC 2.7.4.8). Catalysed by guanylate kinase: GNG29_00395.
* dCDP <=> dCMP. ATP + dCMP <=> ADP + dCDP (R01665, EC 2.7.4.25). Catalysed by CMP/dCMP kinase: GNG29_07735.
* 2-(alpha-D-Mannosyl)-3-phosphoglycerate <=> 2-O-(alpha-D-Mannosyl)-D-glycerate. 2-(alpha-D-Mannosyl)-3-phosphoglycerate + H2O <=> 2-O-(alpha-D-Mannosyl)-D-glycerate + Orthophosphate (R05790, EC 3.1.3.70). Catalysed by mannosyl-3-phosphoglycerate phosphatase: GNG29_14580.
* L-Galactonate <=> D-Tagaturonate. L-Galactonate + NAD+ <=> D-Tagaturonate + NADH + H+ (R12146, EC 1.1.1.414). Catalysed by L-galactonate 5-dehydrogenase: GNG29_03285.
* L-Alanine <=> D-Alanine (R00401, EC 5.1.1.1). Catalysed by alanine racemase: alr (GNG29_01235), dadX (GNG29_13140).
* Formate <=> CO2. Formate + NAD+ <=> H+ + CO2 + NADH (R00519, EC 1.17.1.9). Catalysed by formate dehydrogenase major subunit: fdnG (GNG29_22670); formate dehydrogenase iron-sulfur subunit: fdxH (GNG29_22675); formate dehydrogenase subunit gamma: fdoI (GNG29_22680).
* 4-Guanidinobutanamide <=> 4-Guanidinobutanoate. 4-Guanidinobutanamide + H2O <=> 4-Guanidinobutanoate + Ammonia (R03180, EC 3.5.1.4). Catalysed by amidase: GNG29_13060.
* L-Arginine <=> D-Arginine (R00567, EC 5.1.1.10). Catalysed by amino-acid racemase: GNG29_18610.
* Indole <=> L-Tryptophan. L-Tryptophan + H2O <=> Indole + Pyruvate + Ammonia (R00673, EC 4.1.99.1). Catalysed by tryptophanase: tnaA (GNG29_23095).
* Indole <=> L-Tryptophan. L-Serine + Indole <=> L-Tryptophan + H2O (R00674, EC 4.2.1.20). Catalysed by tryptophan synthase alpha chain: trpA; tryptophan synthase beta chain: trpB.
* 3-Dehydroshikimate <=> Shikimate. Shikimate + PQQ <=> 3-Dehydroshikimate + PQQH2 (R02415, EC 1.1.5.8). Catalysed by quinate dehydrogenase (quinone): GNG29_11680.
* Pyridoxal phosphate <=> Pyridoxamine phosphate. Pyridoxamine phosphate + H2O + Oxygen <=> Pyridoxal phosphate + Ammonia + Hydrogen peroxide (R00277, EC 1.4.3.5). Catalysed by pyridoxamine 5'-phosphate oxidase: pdxH.
* Pyridoxamine phosphate <=> Pyridoxamine. ATP + Pyridoxamine <=> ADP + Pyridoxamine phosphate (R02493, EC 2.7.1.35). Catalysed by pyridoxine kinase: pdxY, pdxK.
* D-Glucono-1,5-lactone <=> D-Glucose. D-Glucose + Ubiquinone <=> D-Glucono-1,5-lactone + Ubiquinol (R06620, EC 1.1.5.2). Catalysed by quinoprotein glucose dehydrogenase: GNG29_04130, GNG29_08035.
* D-Gluconic acid <=> 6-Phospho-D-gluconate. ATP + D-Gluconic acid <=> ADP + 6-Phospho-D-gluconate (R01737, EC 2.7.1.12). Catalysed by gluconokinase: gntK (GNG29_21390).
* 2-Dehydro-3-deoxy-D-gluconate <=> (4S)-4,6-Dihydroxy-2,5-dioxohexanoate. 2-Dehydro-3-deoxy-D-gluconate + NAD+ <=> (4S)-4,6-Dihydroxy-2,5-dioxohexanoate + NADH + H+ (R01542, EC 1.1.1.127). Catalysed by 2-dehydro-3-deoxy-D-gluconate 5-dehydrogenase: kduD (GNG29_09505), kduD (GNG29_18650).
* O-Phospho-L-serine <=> L-Cysteine. O-Phospho-L-serine + Hydrogen sulfide <=> L-Cysteine + Orthophosphate (R07274, EC 2.5.1.47). Catalysed by cysteine synthase: GNG29_05245, cysK.
* Thiamine <=> Thiamin monophosphate. ATP + Thiamine <=> ADP + Thiamin monophosphate (R02134, EC 2.7.1.89). Catalysed by thiamine kinase: thiK (GNG29_08765).
* Thymine <=> Thymidine. Thymidine + Orthophosphate <=> Thymine + 2-Deoxy-D-ribose 1-phosphate (R01570, EC 2.4.2.2, 2.4.2.4). Catalysed by thymidine phosphorylase: deoA (GNG29_03435); purine/pyrimidine-nucleoside phosphorylase: ppnP.
* Thymidine <=> dTMP. ATP + Thymidine <=> ADP + dTMP (R01567, EC 2.7.1.21). Catalysed by thymidine kinase: GNG29_12680.
* dTTP <=> dTMP. dTTP + H2O <=> dTMP + Diphosphate (R11323, EC 3.6.1.9). Catalysed by nucleoside triphosphate diphosphatase: mazG.
* dTMP <=> Thymine. dTMP + H2O <=> Thymine + 2-Deoxy-D-ribose 1-phosphate (R12956, EC 3.2.2.10). Catalysed by pyrimidine/purine-5'-nucleotide nucleosidase: GNG29_18400.
* Thymidine <=> dTMP. dTMP + H2O <=> Thymidine + Orthophosphate (R01569, EC 3.1.3.5, 3.1.3.89). Catalysed by 5'-nucleotidase: GNG29_06400; 5'/3'-nucleotidase: surE; 5'-deoxynucleotidase: GNG29_15820; 5'-nucleotidase / UDP-sugar diphosphatase: ushA.
* 7,8-Diaminononanoate <=> 8-Amino-7-(carboxyamino)nonanoate. 7,8-Diaminononanoate + CO2 <=> 8-Amino-7-(carboxyamino)nonanoate (R12933, EC 6.3.3.3). Catalysed by dethiobiotin synthetase: bioD.
* 3-Hydroxypimeloyl-CoA <=> 3-Oxopimeloyl-CoA. 3-Hydroxypimeloyl-CoA + NAD+ <=> 3-Oxopimeloyl-CoA + NADH + H+ (R05305, EC 1.1.1.35). Catalysed by 3-hydroxyacyl-CoA dehydrogenase / enoyl-CoA hydratase / 3-hydroxybutyryl-CoA epimerase: fadJ; 3-hydroxyacyl-CoA dehydrogenase / enoyl-CoA hydratase / 3-hydroxybutyryl-CoA epimerase / enoyl-CoA isomerase: fadB.
